Pathway: Degradation of aromatic compounds - Leisingera sp. NJS201
KEGG pathway lev01220
Organism: Leisingera sp. NJS201 (Prokaryotes > Bacteria > Alphaproteobacteria > Leisingera)
Genes are placed on KEGG's reference pathway by orthology. The organism may not use every step.
Class: Pathway map

## Reactions
- 2-Hydroxymuconate <=> gamma-Oxalocrotonate (R03966, EC 5.3.2.6). Catalysed by 4-oxalocrotonate tautomerase: ETW23_01140.
- 4-Hydroxy-2-oxopentanoate => Pyruvate + Acetaldehyde. Acetaldehyde + Pyruvate <=> 4-Hydroxy-2-oxopentanoate (R00750, EC 4.1.3.39). Catalysed by 4-hydroxy 2-oxovalerate aldolase: dmpG (ETW23_23690).
- Acetaldehyde => Acetyl-CoA. Acetaldehyde + CoA + NAD+ <=> Acetyl-CoA + NADH + H+ (R00228, EC 1.2.1.10). Catalysed by acetaldehyde dehydrogenase: ETW23_23685.
- 2-Hydroxy-5-methyl-cis,cis-muconate <=> 2-Oxo-5-methyl-cis-muconate (R05389, EC 5.3.2.6). Catalysed by 4-oxalocrotonate tautomerase: ETW23_01140.
- trans-Cinnamate => cis-3-(3-Carboxyethenyl)-3,5-cyclohexadiene-1,2-diol. trans-Cinnamate + Oxygen + NADH + H+ <=> cis-3-(3-Carboxyethenyl)-3,5-cyclohexadiene-1,2-diol + NAD+ (R06783, EC 1.14.12.19). Catalysed by 3-phenylpropionate/trans-cinnamate dioxygenase ferredoxin reductase component: ETW23_02210.
- 5-Carboxymethyl-2-hydroxymuconate <=> 5-Carboxy-2-oxohept-3-enedioate (R04379, EC 5.3.3.10). Catalysed by 5-carboxymethyl-2-hydroxymuconate isomerase: ETW23_00055.
- cis,cis-Muconate <=> (S)-5-Oxo-2,5-dihydrofuran-2-acetate (R06989, EC 5.5.1.1). Catalysed by muconate cycloisomerase: ETW23_04980.
- 3-Methyl-cis,cis-hexadienedioate <=> 3-Methylmuconolactone (R09229, EC 5.5.1.1). Catalysed by muconate cycloisomerase: ETW23_04980.
- 3,4-Dihydroxybenzoate => 3-Carboxy-cis,cis-muconate. 3,4-Dihydroxybenzoate + Oxygen <=> 3-Carboxy-cis,cis-muconate (R01631, EC 1.13.11.3). Catalysed by protocatechuate 3,4-dioxygenase, alpha subunit: pcaG (ETW23_14705); protocatechuate 3,4-dioxygenase, beta subunit: pcaH (ETW23_14700).
- 3-Carboxy-cis,cis-muconate => 2-Carboxy-2,5-dihydro-5-oxofuran-2-acetate. 2-Carboxy-2,5-dihydro-5-oxofuran-2-acetate <=> 3-Carboxy-cis,cis-muconate (R03307, EC 5.5.1.2). Catalysed by 3-carboxy-cis,cis-muconate cycloisomerase: ETW23_02720.
- 2-Carboxy-2,5-dihydro-5-oxofuran-2-acetate => 2-Oxo-2,3-dihydrofuran-5-acetate. 2-Carboxy-2,5-dihydro-5-oxofuran-2-acetate <=> 2-Oxo-2,3-dihydrofuran-5-acetate + CO2 (R03470, EC 4.1.1.44). Catalysed by 4-carboxymuconolactone decarboxylase: ETW23_06885, pcaC (ETW23_14695), ETW23_15590.
- 4-Hydroxybenzoate => 3,4-Dihydroxybenzoate. 4-Hydroxybenzoate + Oxygen + NADPH + H+ <=> 3,4-Dihydroxybenzoate + NADP+ + H2O (R01298, EC 1.14.13.2). Catalysed by p-hydroxybenzoate 3-monooxygenase: pobA (ETW23_16550), ETW23_23395.
- epsilon-Caprolactone => 6-Hydroxyhexanoic acid. epsilon-Caprolactone + H2O <=> 6-Hydroxyhexanoic acid (R03751, EC 3.1.1.83). Catalysed by epsilon-lactone hydrolase: ETW23_01475.
- 2,4-Dichlorophenoxyacetate => 2,4-Dichlorophenol. 2,4-Dichlorophenoxyacetate + 2-Oxoglutarate + Oxygen <=> 2,4-Dichlorophenol + Glyoxylate + Succinate + CO2 (R05419, EC 1.14.11.-). Catalysed by 2,4-dichlorophenoxyacetate dioxygenase: ETW23_15225.
- 2-Chloromaleylacetate => 2-Maleylacetate. 2-Chloromaleylacetate + NADH <=> 2-Maleylacetate + NAD+ + Cl- (R05355, EC 1.3.1.32). Catalysed by maleylacetate reductase: ETW23_02895.
- 4-Chlorophenoxyacetate => 4-Chlorophenol. 4-Chlorophenoxyacetate + 2-Oxoglutarate + Oxygen <=> 4-Chlorophenol + Glyoxylate + Succinate + CO2 (R05493, EC 1.14.11.-). Catalysed by 2,4-dichlorophenoxyacetate dioxygenase: ETW23_15225.
- (4R,7R)-4-Isopropenyl-7-methyl-2-oxo-oxepanone => (3R)-6-Hydroxy-3-isopropenyl-heptanoate. (4R,7R)-4-Isopropenyl-7-methyl-2-oxo-oxepanone + H2O <=> (3R)-6-Hydroxy-3-isopropenyl-heptanoate (R06390, EC 3.1.1.83). Catalysed by epsilon-lactone hydrolase: ETW23_01475.
- Phenylpropanoate => cis-3-(Carboxy-ethyl)-3,5-cyclo-hexadiene-1,2-diol. Phenylpropanoate + Oxygen + NADH + H+ <=> cis-3-(Carboxy-ethyl)-3,5-cyclo-hexadiene-1,2-diol + NAD+ (R06782, EC 1.14.12.19). Catalysed by 3-phenylpropionate/trans-cinnamate dioxygenase ferredoxin reductase component: ETW23_02210.
- 1-Hydroxymethylnaphthalene => 1-Naphthaldehyde. 1-Hydroxymethylnaphthalene + NAD+ <=> 1-Naphthaldehyde + NADH + H+ (R06917, EC 1.1.1.1). Catalysed by S-(hydroxymethyl)glutathione dehydrogenase / alcohol dehydrogenase: ETW23_14725.
- (2-Naphthyl)methanol => 2-Naphthaldehyde. (2-Naphthyl)methanol + NAD+ <=> 2-Naphthaldehyde + NADH + H+ (R06927, EC 1.1.1.1). Catalysed by S-(hydroxymethyl)glutathione dehydrogenase / alcohol dehydrogenase: ETW23_14725.
- 2-Bromomaleylacetate => 2-Maleylacetate. 2-Bromomaleylacetate + NADH + H+ <=> 2-Maleylacetate + NAD+ + Bromide (R07781, EC 1.3.1.32). Catalysed by maleylacetate reductase: ETW23_02895.
